Pyrimidine metabolism - Burkholderia pseudomallei HBPUB10134a
KEGG pathway bpsh00240
Organism: Burkholderia pseudomallei HBPUB10134a (Prokaryotes > Bacteria > Betaproteobacteria > Burkholderia)
The steps and any description are KEGG's general ones. This genome's genes are matched to them by orthology.
Class: Metabolism > Nucleotide metabolism

Pyrimidine deoxyribonucleotide biosynthesis, UDP => dTTP (module M00938, complete in this genome):
1) UDP => dUDP. dUDP + Thioredoxin disulfide + H2O <=> Thioredoxin + UDP (R02018, EC 1.17.4.1). Catalysed by ribonucleoside-diphosphate reductase alpha chain: DR55_1523, DR55_4872, DR55_5447; ribonucleoside-diphosphate reductase beta chain: DR55_1524.
2) dUDP <=> dUTP. ATP + dUDP <=> ADP + dUTP (R02331, EC 2.7.4.6). Catalysed by nucleoside-diphosphate kinase: DR55_2625.
3) dUTP => dUMP. dUTP + H2O <=> dUMP + Diphosphate (R02100, EC 3.6.1.23). Catalysed by dUTP diphosphatase: dut (DR55_214).
4) dUMP => dTMP. dUMP + 5,10-Methylenetetrahydrofolate <=> Dihydrofolate + dTMP (R02101, EC 2.1.1.45). Catalysed by thymidylate synthase: thyA (DR55_2040), DR55_4221.
5) dTMP => dTDP. ATP + dTMP <=> ADP + dTDP (R02094, EC 2.7.4.9). Catalysed by dTMP kinase: tmk (DR55_2551).
6) dTDP <=> dTTP. ATP + dTDP <=> ADP + dTTP (R02093, EC 2.7.4.6). Catalysed by nucleoside-diphosphate kinase: DR55_2625.

Pyrimidine ribonucleotide biosynthesis, UMP => UDP/UTP,CDP/CTP (module M00052, complete in this genome):
1) UMP <=> UDP. ATP + UMP <=> ADP + UDP (R00158, EC 2.7.4.22). Catalysed by uridylate kinase: pyrH (DR55_2426).
2) UDP <=> UTP. ATP + UDP <=> ADP + UTP (R00156, EC 2.7.4.6). Catalysed by nucleoside-diphosphate kinase: DR55_2625.
3) UTP => CTP. ATP + UTP + Ammonia <=> ADP + Orthophosphate + CTP (R00571, EC 6.3.4.2). Catalysed by CTP synthase: pyrG (DR55_2249). Alternatively: ATP + UTP + L-Glutamine + H2O <=> ADP + Orthophosphate + CTP + L-Glutamate (R00573, EC 6.3.4.2). Catalysed by CTP synthase: pyrG.
4) CTP <=> CDP. ATP + CDP <=> ADP + CTP (R00570, EC 2.7.4.6). Catalysed by nucleoside-diphosphate kinase: DR55_2625.

Deoxyribonucleotide biosynthesis, ADP/GDP/CDP/UDP => dATP/dGTP/dCTP/dUTP (module M00053, complete in this genome):
1) ADP => dADP. dADP + Thioredoxin disulfide + H2O <=> Thioredoxin + ADP (R02017, EC 1.17.4.1). Catalysed by ribonucleoside-diphosphate reductase alpha chain: DR55_1523, DR55_4872, DR55_5447; ribonucleoside-diphosphate reductase beta chain: DR55_1524.
2) dADP => dATP. ATP + dADP <=> ADP + dATP (R01137, EC 2.7.4.6). Catalysed by nucleoside-diphosphate kinase: DR55_2625.
3) New starting compound: GDP => dGDP. dGDP + Thioredoxin disulfide + H2O <=> GDP + Thioredoxin (R02019, EC 1.17.4.1). Catalysed by ribonucleoside-diphosphate reductase alpha chain: DR55_1523, DR55_4872, DR55_5447; ribonucleoside-diphosphate reductase beta chain: DR55_1524.
4) dGDP => dGTP. ATP + dGDP <=> ADP + dGTP (R01857, EC 2.7.4.6). Catalysed by nucleoside-diphosphate kinase: DR55_2625.
5) New starting compound: CDP => dCDP. dCDP + Thioredoxin disulfide + H2O <=> Thioredoxin + CDP (R02024, EC 1.17.4.1). Catalysed by ribonucleoside-diphosphate reductase alpha chain: DR55_1523, DR55_4872, DR55_5447; ribonucleoside-diphosphate reductase beta chain: DR55_1524.
6) dCDP <=> dCTP. ATP + dCDP <=> ADP + dCTP (R02326, EC 2.7.4.6). Catalysed by nucleoside-diphosphate kinase: DR55_2625.
7) New starting compound: UDP => dUDP. Reaction R02018 (DR55_1523, DR55_4872, DR55_5447, DR55_1524), as in step 1 of module M00938.
8) dUDP <=> dUTP. Reaction R02331 (DR55_2625), as in step 2 of module M00938.

De novo pyrimidine biosynthesis, glutamine (+ PRPP) => UMP (module M00051, partly present):
1) L-Glutamine => Carbamoyl phosphate. 2 ATP + L-Glutamine + HCO3- + H2O <=> 2 ADP + Orthophosphate + L-Glutamate + Carbamoyl phosphate (R00575, EC 6.3.5.5). Catalysed by carbamoyl-phosphate synthase large subunit: carB (DR55_3246); carbamoyl-phosphate synthase small subunit: carA (DR55_3248).
2) Carbamoyl phosphate => N-Carbamoyl-L-aspartate. Carbamoyl phosphate + L-Aspartate <=> Orthophosphate + N-Carbamoyl-L-aspartate (R01397, EC 2.1.3.2). Catalysed by aspartate carbamoyltransferase catalytic subunit: pyrB (DR55_1829), pyrB (DR55_4088).
3) N-Carbamoyl-L-aspartate <=> (S)-Dihydroorotate. (S)-Dihydroorotate + H2O <=> N-Carbamoyl-L-aspartate (R01993, EC 3.5.2.3). Catalysed by dihydroorotase: pyrC (DR55_1603), pyrC (DR55_1830).
4) (S)-Dihydroorotate <=> Orotate. (S)-Dihydroorotate + Quinone <=> Orotate + Hydroquinone (R01868, EC 1.3.5.2). Catalysed by dihydroorotate dehydrogenase: pyrD (DR55_2971).
5) Orotate + 5-Phospho-alpha-D-ribose 1-diphosphate <=> Orotidine 5'-phosphate. Orotidine 5'-phosphate + Diphosphate <=> Orotate + 5-Phospho-alpha-D-ribose 1-diphosphate (R01870, EC 2.4.2.10). Catalysed by orotate phosphoribosyltransferase: pyrE (DR55_1248).
6) Orotidine 5'-phosphate => UMP. Orotidine 5'-phosphate <=> UMP + CO2 (R00965, EC 4.1.1.23). Catalysed by orotidine-5'-phosphate decarboxylase: pyrF (DR55_1553).

Further reactions:
  3-Ureidopropionate => beta-Alanine. 3-Ureidopropionate + H2O <=> beta-Alanine + CO2 + Ammonia (R00905, EC 3.5.1.6). Catalysed by beta-ureidopropionase / N-carbamoyl-L-amino-acid hydrolase: DR55_2793, DR55_56.
  (R)-3-Ureidoisobutyrate => (R)-3-Amino-2-methylpropanoate. (R)-3-Ureidoisobutyrate + H2O <=> (R)-3-Amino-2-methylpropanoate + CO2 + Ammonia (R04666, EC 3.5.1.6). Catalysed by beta-ureidopropionase / N-carbamoyl-L-amino-acid hydrolase: DR55_2793, DR55_56.
  3-Oxopropanoate => 3-Hydroxypropanoate. 3-Hydroxypropanoate + NADP+ <=> 3-Oxopropanoate + NADPH + H+ (R09289, EC 1.1.1.-). Catalysed by 3-hydroxypropanoate dehydrogenase: DR55_4446; 3-hydroxy acid dehydrogenase / malonic semialdehyde reductase: ydfG (DR55_1759).
  Uracil => UMP. UMP + Diphosphate <=> Uracil + 5-Phospho-alpha-D-ribose 1-diphosphate (R00966, EC 2.4.2.9). Catalysed by uracil phosphoribosyltransferase: upp (DR55_3444); pyrimidine operon attenuation protein / uracil phosphoribosyltransferase: DR55_1828.
  UMP => Uridine. UMP + H2O <=> Uridine + Orthophosphate (R00963, EC 3.1.3.5). Catalysed by 5'/3'-nucleotidase: surE (DR55_2617).
  dUMP => dUDP. ATP + dUMP <=> ADP + dUDP (R02098, EC 2.7.4.9). Catalysed by dTMP kinase: tmk.
  dUMP => Deoxyuridine. dUMP + H2O <=> Deoxyuridine + Orthophosphate (R02102, EC 3.1.3.5). Catalysed by 5'/3'-nucleotidase: surE.
  Deoxyuridine <=> Uracil. Deoxyuridine + Orthophosphate <=> Uracil + 2-Deoxy-D-ribose 1-phosphate (R02484, EC 2.4.2.4). Catalysed by thymidine phosphorylase: deoA (DR55_5772).
  dTMP => Thymidine. dTMP + H2O <=> Thymidine + Orthophosphate (R01569, EC 3.1.3.5). Catalysed by 5'/3'-nucleotidase: surE.
  Thymidine <=> Thymine + 2-Deoxy-D-ribose 1-phosphate. Thymidine + Orthophosphate <=> Thymine + 2-Deoxy-D-ribose 1-phosphate (R01570, EC 2.4.2.4). Catalysed by thymidine phosphorylase: deoA.
  dTTP => dTMP. dTTP + H2O <=> dTMP + Diphosphate (R11323, EC 3.6.1.-). Catalysed by nucleoside triphosphate pyrophosphatase: maf (DR55_3451).
  UTP => UMP. UTP + H2O <=> UMP + Diphosphate (R00662, EC 3.6.1.-). Catalysed by nucleoside triphosphate pyrophosphatase: maf.
  UTP => dUTP. UTP + Formate <=> dUTP + CO2 + H2O (R11635, EC 1.1.98.6). Catalysed by ribonucleoside-triphosphate reductase (formate): nrdD (DR55_2165).
  CTP => CMP. CTP + H2O <=> CMP + Diphosphate (R00515, EC 3.6.1.-). Catalysed by nucleoside triphosphate pyrophosphatase: maf.
  Cytosine => Uracil. Cytosine + H2O <=> Uracil + Ammonia (R00974, EC 3.5.4.1). Catalysed by cytosine/creatinine deaminase: DR55_4584.
  CMP => Cytidine. CMP + H2O <=> Cytidine + Orthophosphate (R00511, EC 3.1.3.5). Catalysed by 5'/3'-nucleotidase: surE.
  CMP <=> CDP. ATP + CMP <=> ADP + CDP (R00512, EC 2.7.4.25). Catalysed by CMP/dCMP kinase: cmk (DR55_1994).
  dCMP => Deoxycytidine. dCMP + H2O <=> Deoxycytidine + Orthophosphate (R01664, EC 3.1.3.5). Catalysed by 5'/3'-nucleotidase: surE.
  dCMP <=> dCDP. ATP + dCMP <=> ADP + dCDP (R01665, EC 2.7.4.25). Catalysed by CMP/dCMP kinase: cmk.
  2'-Deoxy-5-hydroxymethylcytidine-5'-diphosphate => 2'-Deoxy-5-hydroxymethylcytidine-5'-triphosphate. 2'-Deoxy-5-hydroxymethylcytidine-5'-diphosphate + ATP <=> 2'-Deoxy-5-hydroxymethylcytidine-5'-triphosphate + ADP (R00139, EC 2.7.4.6). Catalysed by nucleoside-diphosphate kinase: DR55_2625.
  Deoxycytidine => Deoxyuridine. Deoxycytidine + H2O <=> Deoxyuridine + Ammonia (R02485, EC 3.5.4.5). Catalysed by cytidine deaminase: cdd (DR55_5773).
  dCTP => dUTP. dCTP + H2O <=> dUTP + Ammonia (R02325, EC 3.5.4.13). Catalysed by dCTP deaminase: dcd (DR55_129).
  Cytidine => Uridine. Cytidine + H2O <=> Uridine + Ammonia (R01878, EC 3.5.4.5). Catalysed by cytidine deaminase: cdd.
  CTP => dCTP. CTP + Formate <=> dCTP + CO2 + H2O (R11636, EC 1.1.98.6). Catalysed by ribonucleoside-triphosphate reductase (formate): nrdD.
  5-Methylcytosine => Thymine. 5-Methylcytosine + H2O <=> Thymine + Ammonia (R01411, EC 3.5.4.1). Catalysed by cytosine/creatinine deaminase: DR55_4584.
  2',3'-Cyclic UMP => 3'-UMP. 2',3'-Cyclic UMP + H2O <=> 3'-UMP (R03538, EC 3.1.4.16). Catalysed by 2',3'-cyclic-nucleotide 2'-phosphodiesterase / 3'-nucleotidase: cpdB (DR55_684).
  3'-UMP => Uridine. 3'-UMP + H2O <=> Uridine + Orthophosphate (R01877, EC 3.1.3.6). Catalysed by 2',3'-cyclic-nucleotide 2'-phosphodiesterase / 3'-nucleotidase: cpdB; 5'/3'-nucleotidase: surE.
  2',3'-Cyclic CMP => 3'-CMP. 2',3'-Cyclic CMP + H2O <=> 3'-CMP (R03929, EC 3.1.4.16). Catalysed by 2',3'-cyclic-nucleotide 2'-phosphodiesterase / 3'-nucleotidase: cpdB.
  3'-CMP => Cytidine. 3'-CMP + H2O <=> Cytidine + Orthophosphate (R02370, EC 3.1.3.6). Catalysed by 2',3'-cyclic-nucleotide 2'-phosphodiesterase / 3'-nucleotidase: cpdB; 5'/3'-nucleotidase: surE.

Modules complete in this genome:
  Pyrimidine ribonucleotide biosynthesis, UMP => UDP/UTP,CDP/CTP (M00052)
  Deoxyribonucleotide biosynthesis, ADP/GDP/CDP/UDP => dATP/dGTP/dCTP/dUTP (M00053)
  Pyrimidine deoxyribonucleotide biosynthesis, UDP => dTTP (M00938)
